KBase model GCF_000513295.1: Inorganic Ion Transport and Metabolism
Organism: Magnetospirillum gryphiswaldense MSR-1 v2
10 reactions and 25 genes.
The model file names no subsystems; reactions are grouped by the subsystem or pathway that their identifiers have in BiGG, VMH, KEGG or MetaCyc, so a group may be only a fragment of its pathway.

1. nitrite transport in via proton symport, reversible
   H+ [extracellular space] + Nitrite [extracellular space] ⇌ H+ [cytosol] + Nitrite [cytosol]
   Genes: MGMSR_RS00770

2. Cadmium-translocating P-type ATPase, EC 3.6.3.3, 3.6.3.46, 3.A.3.-.-
   H2O [cytosol] + ATP [cytosol] + Cd2+ [cytosol] → ADP [cytosol] + Phosphate [cytosol] + H+ [cytosol] + Cd2+ [extracellular space]
   Genes: MGMSR_RS01285 and MGMSR_RS11325 and MGMSR_RS04235 and MGMSR_RS08080

3. iron (II) transport via ABC system
   H2O [cytosol] + ATP [cytosol] + Fe2+ [extracellular space] → ADP [cytosol] + Phosphate [cytosol] + H+ [cytosol] + Fe2+ [cytosol]
   Genes: MGMSR_RS11255 and MGMSR_RS01575

4. phosphate-transporting ATPase, EC 3.6.3.27, 3.A.1.7.-, 7.3.2.1
   H2O [cytosol] + ATP [cytosol] + Phosphate [extracellular space] ⇌ ADP [cytosol] + 2 Phosphate [cytosol] + H+ [cytosol]
   Genes: MGMSR_RS02755 and MGMSR_RS07785 and MGMSR_RS07770 and MGMSR_RS04345 and MGMSR_RS02750 and MGMSR_RS02745 and MGMSR_RS02375 and MGMSR_RS02760

5. zinc transport via ABC system, EC 3.A.1.15.-, 7.2.2.s
   H2O [cytosol] + ATP [cytosol] + Zn2+ [extracellular space] → ADP [cytosol] + Phosphate [cytosol] + Zn2+ [cytosol] + H+ [cytosol]
   Genes: MGMSR_RS10390 and MGMSR_RS10395 and MGMSR_RS10405

6. K(+)-importing ATPase, EC 3.6.3.10, 3.6.3.12, 7.2.2.d
   H2O [cytosol] + ATP [cytosol] + K+ [extracellular space] → ADP [cytosol] + Phosphate [cytosol] + H+ [cytosol] + K+ [cytosol]
   Genes: MGMSR_RS08900 or MGMSR_RS08905 or MGMSR_RS08895

7. sulfate-transporting ATPase, EC 3.6.3.25
   H2O [cytosol] + ATP [cytosol] + Sulfate [extracellular space] → ADP [cytosol] + Phosphate [cytosol] + Sulfate [cytosol] + H+ [cytosol]
   Genes: MGMSR_RS06135 and MGMSR_RS06130 and MGMSR_RS06125 and MGMSR_RS06140

8. ATP phosphohydrolase (ferric-ion-transporting), EC 3.6.3.30, 7.2.2.e
   H2O [cytosol] + ATP [cytosol] + fe3 [extracellular space] → ADP [cytosol] + Phosphate [cytosol] + H+ [cytosol] + fe3 [cytosol]

9. Mercury (Hg+2) ABC transporter
   H2O [cytosol] + ATP [cytosol] + Hg2+ [cytosol] → ADP [cytosol] + Phosphate [cytosol] + H+ [cytosol] + Hg2+ [extracellular space]
   Genes: MGMSR_RS01285 and MGMSR_RS11325 and MGMSR_RS04235 and MGMSR_RS08080

10. thiosulfate transport via ABC system, EC 3.6.3.25, 7.3.2.d
   H2O [cytosol] + ATP [cytosol] + H2S2O3 [extracellular space] → ADP [cytosol] + Phosphate [cytosol] + H+ [cytosol] + H2S2O3 [cytosol]
   Genes: MGMSR_RS06125 or MGMSR_RS06140

Genes: MGMSR_RS00770, MGMSR_RS01285, MGMSR_RS11325, MGMSR_RS04235, MGMSR_RS08080, MGMSR_RS11255, MGMSR_RS01575, MGMSR_RS02755, MGMSR_RS07785, MGMSR_RS07770, MGMSR_RS04345, MGMSR_RS02750, MGMSR_RS02745, MGMSR_RS02375, MGMSR_RS02760, MGMSR_RS10390, MGMSR_RS10395, MGMSR_RS10405, MGMSR_RS08900, MGMSR_RS08905, MGMSR_RS08895, MGMSR_RS06135, MGMSR_RS06130, MGMSR_RS06125, MGMSR_RS06140